Pathway: Flagellar assembly - Escherichia coli O145:H28 RM13516 (EHEC)
KEGG pathway ecoh02040
Organism: Escherichia coli O145:H28 RM13516 (EHEC) (Prokaryotes > Bacteria > Enterobacteria > Escherichia)
Genes are placed on KEGG's reference pathway by orthology. The organism may not use every step.
Class: Cellular Processes > Cell motility

[Genes]
  fliE (ECRM13516_2420): Flagellar hook-basal body complex protein FliE [K02408]
  fliF (ECRM13516_2421): Flagellar M-ring protein FliF [K02409]
  fliG (ECRM13516_2422): Flagellar motor switch protein FliG [K02410]
  fliH (ECRM13516_2423): Flagellar assembly protein FliH [K02411]
  fliI (ECRM13516_2424): Flagellum-specific ATP synthase FliI [K02412; EC 7.4.2.8]
  fliJ (ECRM13516_2425): Flagellar protein FliJ [K02413]
  fliK (ECRM13516_2426): Flagellar hook-length control protein FliK [K02414]
  fliL (ECRM13516_2427): Flagellar biosynthesis protein FliL [K02415]
  fliM (ECRM13516_2428): Flagellar motor switch protein FliM [K02416]
  fliN (ECRM13516_2429): Flagellar motor switch protein FliN [K02417]
  fliO (ECRM13516_2431): Flagellar biosynthesis protein FliO [K02418]
  fliP (ECRM13516_2432): Flagellar biosynthesis protein FliP [K02419]
  fliQ (ECRM13516_2433): Flagellar biosynthesis protein FliQ [K02420]
  fliR (ECRM13516_2434): Flagellar biosynthesis protein FliR [K02421]
  flhE (ECRM13516_2351): Flagellar protein FlhE [K03516]
  flhA (ECRM13516_2352): Flagellar biosynthesis protein FlhA [K02400]
  fhiA (ECRM13516_0238): Flagellar biosynthesis protein FlhA [K02400]
  flhB (ECRM13516_2353): Flagellar biosynthesis protein FlhB [K02401]
  flgA (ECRM13516_1319): Flagellar basal-body P-ring formation protein FlgA [K02386]
  flgB (ECRM13516_1321): Flagellar basal-body rod protein FlgB [K02387]
  flgC (ECRM13516_1322): Flagellar basal-body rod protein FlgC [K02388]
  flgD (ECRM13516_1323): flgellar basal body rod modification protein [K02389]
  flgE (ECRM13516_1324): Flagellar hook protein FlgE [K02390]
  flgF (ECRM13516_1325): Flagellar basal-body rod protein FlgF [K02391]
  flgG (ECRM13516_1326): Flagellar basal-body rod protein FlgG [K02392]
  flgH (ECRM13516_1327): Flagellar L-ring protein FlgH [K02393]
  flgI (ECRM13516_1328): Flagellar P-ring protein FlgI [K02394]
  flgJ (ECRM13516_1329): Flagellar protein FlgJ [peptidoglycan hydrolase] [K02395]
  flgK (ECRM13516_1330): Flagellar hook-associated protein FlgK [K02396]
  flgL (ECRM13516_1331): Flagellar hook-associated protein FlgL [K02397]
  fliC (ECRM13516_2409): Flagellar biosynthesis protein FliC [K02406]
  fliD (ECRM13516_2410): Flagellar hook-associated protein FliD [K02407]
  fliS (ECRM13516_2411): Flagellar biosynthesis protein FliS [K02422]
  fliT (ECRM13516_2412): Flagellar biosynthesis protein FliT [K02423]
  motA (ECRM13516_2364): Flagellar motor rotation protein MotA [K02556]
  motB (ECRM13516_2363): Flagellar motor rotation protein MotB [K02557]
  mbhA (ECRM13516_0239): Flagellar motor rotation protein MotB [K02557]
  flgM (ECRM13516_1318): Negative regulator of flagellin synthesis FlgM [K02398]
  flgN (ECRM13516_1317): Flagellar biosynthesis protein FlgN [K02399]
  fliY (ECRM13516_2406): Cystine ABC transporter, periplasmic cystine-binding protein FliY [K02424]
  fliZ (ECRM13516_2407): Flagellar biosynthesis protein FliZ [K02425]
  rpoD (ECRM13516_3830): RNA polymerase sigma factor RpoD [K03086]
  flhD (ECRM13516_2366): Flagellar transcriptional activator FlhD [K02403]
  flhC (ECRM13516_2365): Flagellar transcriptional activator FlhC [K02402]
  rpoN (ECRM13516_3965): RNA polymerase sigma-54 factor RpoN [K03092]
  fliA (ECRM13516_2408): RNA polymerase sigma factor for flagellar operon [K02405]
